# Cardiolipin Biosynthesis CL(8:0/i-13:0/16:0/i-24:0) (SMP0432515)

Organism: Mus musculus
Category: Metabolite Pathway / Metabolic

## Reactions among these elements
1. Dihydroxyacetone phosphate + NADH => Glycerol 3-phosphate + NAD; enzyme: Glycerol-3-phosphate dehydrogenase [NAD(+)], cytoplasmic (Gpd1)
2. Octanoyl-CoA + Glycerol 3-phosphate => Coenzyme A + LysoPA(8:0/0:0); enzyme: Glycerol-3-phosphate acyltransferase (Gpam)
3. LysoPA(8:0/0:0) + Isotridecanoyl-CoA => Coenzyme A + PA(8:0/i-13:0); enzyme: 1-Acyl-sn-glycerol-3-phosphate acyltransferase epsilon

## Proteins
Glycerol-3-phosphate dehydrogenase [NAD(+)], cytoplasmic (Gpd1, P13707); Glycerol-3-phosphate dehydrogenase [NAD(+)], cytoplasmic (Gpd1, Q5DTS5); 1-Acyl-sn-glycerol-3-phosphate acyltransferase epsilon (Agpat5, Q9D1E8); 1-acyl-sn-glycerol-3-phosphate acyltransferase epsilon (Agpat5, Q8CGN6); Phosphatidate cytidylyltransferase 2 (Cds2, Q99L43); Phosphatidate cytidylyltransferase 2 (Cds2, Q6NSU1); CDP-diacylglycerol--glycerol-3-phosphate 3-phosphatidyltransferase, mitochondrial (Pgs1, Q8BHF7); CDP-diacylglycerol--glycerol-3-phosphate 3-phosphatidyltransferase, mitochondrial (Pgs1, Q8R4R7); Phosphatidylglycerophosphatase and protein-tyrosine phosphatase 1 (Ptpmt1, Q66GT5); Phosphatidylglycerophosphatase and protein-tyrosine phosphatase 1 (Ptpmt1, Q9D622); Glycerol-3-phosphate acyltransferase; Cardiolipin synthase

## Genes in the diagram
Gpam, Crls1

## Metabolites
Coenzyme A; Cytidine monophosphate; Cytidine triphosphate; Dihydroxyacetone phosphate; Glycerol 3-phosphate; Hydrogen Ion; Isotridecanoyl-CoA; LysoPA(8:0/0:0); NAD; NADH; Octanoyl-CoA; PA(8:0/i-13:0); PG(16:0/16:0); Phosphate; Pyrophosphate; Water

## Summary
Cardiolipin (CL) is an important component of the inner mitochondrial membrane where it constitutes about 20% of the total lipid composition. It is essential for the optimal function of numerous enzymes that are involved in mitochondrial energy metabolism (Wikipedia). Cardiolipin biosynthesis occurs mainly in the mitochondria, but there also exists an alternative synthesis route for CDP-diacylglycerol that takes place in the endoplasmic reticulum. This second route may supplement this pathway. All membrane-localized enzymes are coloured dark green in the image. First, dihydroxyacetone phosphate (or glycerone phosphate) from glycolysis is used by the cytosolic enzyme glycerol-3-phosphate dehydrogenase [NAD(+)] to synthesize sn-glycerol 3-phosphate. Second, the mitochondrial outer membrane enzyme glycerol-3-phosphate acyltransferase esterifies an acyl-group to the sn-1 position of sn-glycerol 3-phosphate to form 1-acyl-sn-glycerol 3-phosphate (lysophosphatidic acid or LPA). Third, the enzyme 1-acyl-sn-glycerol-3-phosphate acyltransferase converts LPA into phosphatidic acid (PA or 1,2-diacyl-sn-glycerol 3-phosphate) by esterifying an acyl-group to the sn-2 position of the glycerol backbone. PA is then transferred to the inner mitochondrial membrane to continue cardiolipin synthesis. Fourth, magnesium-dependent phosphatidate cytidylyltransferase catalyzes the conversion of PA into CDP-diacylglycerol. Fifth, CDP-diacylglycerol--glycerol-3-phosphate 3-phosphatidyltransferase synthesizes phosphatidylglycerophosphate (PGP). Sixth, phosphatidylglycerophosphatase and protein-tyrosine phosphatase dephosphorylates PGP to form phosphatidylglycerol (PG). Last, cardiolipin synthase catalyzes the synthesis of cardiolipin by transferring a phosphatidyl group from a second CDP-diacylglycerol to PG. It requires a divalent metal cation cofactor.

## References
PMID 3027100, PMID 3755721, PMID 3015943, PMID 1721057, PMID 16682971, PMID 16141072